GCA_000018045.1 (dienerlab/2026_strain_course): dTDP-D-desosamine biosynthesis
Organism: an organism or community that the file does not name
5 reactions and 3 genes.

1. dTTP:alpha-D-glucose-1-phosphate thymidylyltransferase (rxn01675_c0), EC 2.7.7.24
   Glucose-1-phosphate + TTP <-> PPi + dTDPglucose  (cytosol)
   Genes: CP000822_1_109
   KEGG R02328; MetaNetX MNXR99846

2. dTDPglucose 4,6-hydro-lyase (rxn01997_c0), EC 4.2.1.46
   dTDPglucose -> H2O + dTDP-4-oxo-6-deoxy-D-glucose  (cytosol)
   Genes: CP000822_1_108
   KEGG R06513; MetaNetX MNXR104761

3. dTDP-4-acetamido-4,6-dideoxy-D-glucose:2-oxoglutarate aminotransferase (rxn01998_c0), EC 2.6.1.33
   H+ + 2-Oxoglutarate + CoA + dTDP-4-acetamido-4,6-dideoxy-D-glucose <-> L-Glutamate + Acetyl-CoA + dTDP-4-oxo-6-deoxy-D-glucose  (cytosol)
   Genes: CP000822_1_862
   KEGG R02772; MetaNetX MNXR107717

4. dTDP-4-amino-4,6-dideoxy-D-glucose:2-oxoglutarate aminotransferase (rxn01999_c0), EC 2.6.1.33
   2-Oxoglutarate + dTDP-4-amino-4,6-dideoxy-D-glucose <-> L-Glutamate + dTDP-4-oxo-6-deoxy-D-glucose  (cytosol)
   Genes: CP000822_1_862
   KEGG R02773; MetaNetX MNXR107718

5. dTDP-4-amino-4,6-dideoxy-D-galactose:2-oxoglutarate aminotransferase (rxn03066_c0), EC 2.6.1.59
   2-Oxoglutarate + dTDP-4-amino-4,6-dideoxy-D-galactose <-> L-Glutamate + dTDP-4-oxo-6-deoxy-D-glucose  (cytosol)
   Genes: CP000822_1_862
   KEGG R04438; MetaNetX MNXR104758